Nucleotide metabolism in Homo sapiens (part 1 of 2)
Subsystem of ecModel (SysBioChalmers/EnzymeConstrained_humanModels), a genome-scale metabolic model of Homo sapiens. It holds 443 reactions and 142 genes.

- ATP [mitochondria] + H2O [mitochondria] + 6.6934e-07 prot_Q9BY32 [extracellular] → AMP [mitochondria] + H+ [mitochondria] + PPi [mitochondria]. (No1), encoded by ITPA.
- ADP + H2O → pmet_HMR_3999 in the extracellular. (arm), encoded by ENTPD1 or ENTPD3.
- 3.5935e-06 prot_P49961 + pmet_HMR_3999 → AMP + H+ + Pi in the extracellular. (No1), encoded by ENTPD1.
- 3.5935e-06 prot_O75355 + pmet_HMR_3999 → AMP + H+ + Pi in the extracellular. (No2), encoded by ENTPD3.
- ATP [cytosol] + thymidine [cytosol] + 9.8503e-07 prot_P04183 [extracellular] → ADP [cytosol] + dTMP [cytosol] + H+ [cytosol]. (No1), encoded by TK1.
- H2O + UTP → pmet_HMR_4061 in the extracellular. (arm), encoded by ENTPD1 or ENTPD3.
- 2.6864e-06 prot_P49961 + pmet_HMR_4061 → H+ + Pi + UDP in the extracellular. (No1), encoded by ENTPD1.
- 2.6864e-06 prot_O75355 + pmet_HMR_4061 → H+ + Pi + UDP in the extracellular. (No2), encoded by ENTPD3.
- adenosine + ATP → pmet_HMR_4083 in the mitochondria. (arm), encoded by ADK or DCK.
- 0.00055556 prot_P55263 [extracellular] + pmet_HMR_4083 [mitochondria] → ADP [mitochondria] + AMP [mitochondria] + H+ [mitochondria]. (No1), encoded by ADK.
- 0.00069444 prot_P27707 [extracellular] + pmet_HMR_4083 [mitochondria] → ADP [mitochondria] + AMP [mitochondria] + H+ [mitochondria]. (No2), encoded by DCK.
- GTP + H2O → pmet_HMR_4136 in the extracellular. (arm), encoded by DNM2 or DNM1L or EEF1A2 or DNM1 or ENTPD1 or EFL1 or EEF1A1 or GFM2 or EEF2 or ENTPD3 or GFM1 or CANT1 or TUFM or ENTPD5 or ENTPD4 or ENTPD6.
- pmet_HMR_4136 + 0.00015873 prot_P50570 → GDP + H+ + Pi in the extracellular. (No1), encoded by DNM2.
- pmet_HMR_4136 + 0.00015873 prot_O00429 → GDP + H+ + Pi in the extracellular. (No2), encoded by DNM1L.
- pmet_HMR_4136 + 0.00015873 prot_Q05639 → GDP + H+ + Pi in the extracellular. (No3), encoded by EEF1A2.
- pmet_HMR_4136 + 0.00015873 prot_Q05193 → GDP + H+ + Pi in the extracellular. (No4), encoded by DNM1.
- 3.4336e-06 prot_P49961 + pmet_HMR_4136 → GDP + H+ + Pi in the extracellular. (No5), encoded by ENTPD1.
- pmet_HMR_4136 + 0.00015873 prot_Q7Z2Z2 → GDP + H+ + Pi in the extracellular. (No6), encoded by EFL1.
- pmet_HMR_4136 + 0.00015873 prot_P68104 → GDP + H+ + Pi in the extracellular. (No7), encoded by EEF1A1.
- pmet_HMR_4136 + 0.00015873 prot_Q969S9 → GDP + H+ + Pi in the extracellular. (No8), encoded by GFM2.
- pmet_HMR_4136 + 0.00015873 prot_P13639 → GDP + H+ + Pi in the extracellular. (No9), encoded by EEF2.
- 3.4336e-06 prot_O75355 + pmet_HMR_4136 → GDP + H+ + Pi in the extracellular. (No10), encoded by ENTPD3.
- pmet_HMR_4136 + 0.00015873 prot_Q96RP9 → GDP + H+ + Pi in the extracellular. (No11), encoded by GFM1.
- 1.1671e-06 prot_Q8WVQ1 + pmet_HMR_4136 → GDP + H+ + Pi in the extracellular. (No12), encoded by CANT1.
- pmet_HMR_4136 + 0.00015873 prot_P49411 → GDP + H+ + Pi in the extracellular. (No13), encoded by TUFM.
- 7.2527e-08 prot_O75356 + pmet_HMR_4136 → GDP + H+ + Pi in the extracellular. (No14), encoded by ENTPD5.
- 1.1671e-06 prot_Q9Y227 + pmet_HMR_4136 → GDP + H+ + Pi in the extracellular. (No15), encoded by ENTPD4.
- 1.1671e-06 prot_O75354 + pmet_HMR_4136 → GDP + H+ + Pi in the extracellular. (No16), encoded by ENTPD6.
- ATP + cytidine → pmet_HMR_4180 in the cytosol. (arm), encoded by UCK1 or UCK2 or UCKL1.
- 8.6806e-05 prot_Q9HA47 [extracellular] + pmet_HMR_4180 [cytosol] → ADP [cytosol] + CMP [cytosol] + H+ [cytosol]. (No1), encoded by UCK1.
- 8.6806e-05 prot_Q9BZX2 [extracellular] + pmet_HMR_4180 [cytosol] → ADP [cytosol] + CMP [cytosol] + H+ [cytosol]. (No2), encoded by UCK2.
- 8.6806e-05 prot_Q9NWZ5 [extracellular] + pmet_HMR_4180 [cytosol] → ADP [cytosol] + CMP [cytosol] + H+ [cytosol]. (No3), encoded by UCKL1.
- ATP + H+ + sulfate → pmet_HMR_4185 in the cytosol. (arm), encoded by PAPSS1 or PAPSS2.
- pmet_HMR_4185 [cytosol] + 6.3131e-05 prot_O43252 [extracellular] → adenylyl sulfate [cytosol] + PPi [cytosol]. (No1), encoded by PAPSS1.
- adenylyl sulfate + ATP → pmet_HMR_4186 in the cytosol. (arm), encoded by PAPSS1 or PAPSS2.
- 6.3131e-05 prot_O43252 [extracellular] + pmet_HMR_4186 [cytosol] → ADP [cytosol] + H+ [cytosol] + PAPS [cytosol]. (No1), encoded by PAPSS1.
- 6.3131e-05 prot_O95340 [extracellular] + pmet_HMR_4186 [cytosol] → ADP [cytosol] + H+ [cytosol] + PAPS [cytosol]. (No2), encoded by PAPSS2.
- pmet_HMR_4185 [cytosol] + 6.3131e-05 prot_O95340 [extracellular] → adenylyl sulfate [cytosol] + PPi [cytosol]. (No2), encoded by PAPSS2.
- H2O + IDP → pmet_HMR_4342 in the extracellular. (arm), encoded by ENTPD1 or ENTPD3 or CANT1 or ENTPD5 or ENTPD4 or ENTPD6.
- 3.4766e-06 prot_P49961 + pmet_HMR_4342 → H+ + IMP + Pi in the extracellular. (No1), encoded by ENTPD1.
- 3.4766e-06 prot_O75355 + pmet_HMR_4342 → H+ + IMP + Pi in the extracellular. (No2), encoded by ENTPD3.
- 1.1671e-06 prot_Q8WVQ1 + pmet_HMR_4342 → H+ + IMP + Pi in the extracellular. (No3), encoded by CANT1.
- 7.2527e-08 prot_O75356 + pmet_HMR_4342 → H+ + IMP + Pi in the extracellular. (No4), encoded by ENTPD5.
- 1.1671e-06 prot_Q9Y227 + pmet_HMR_4342 → H+ + IMP + Pi in the extracellular. (No5), encoded by ENTPD4.
- 1.1671e-06 prot_O75354 + pmet_HMR_4342 → H+ + IMP + Pi in the extracellular. (No6), encoded by ENTPD6.
- ATP [mitochondria] + thymidine [mitochondria] + 9.8503e-07 prot_O00142 [extracellular] → ADP [mitochondria] + dTMP [mitochondria] + H+ [mitochondria]. (No1), encoded by TK2.
- ATP [mitochondria] + deoxyguanosine [mitochondria] + 9.2593e-05 prot_Q16854 [extracellular] → ADP [mitochondria] + dGMP [mitochondria] + H+ [mitochondria]. (No1), encoded by DGUOK.
- ATP [cytosol] + deoxyadenosine [cytosol] + 1.5432e-06 prot_P00813 [extracellular] → ADP [cytosol] + dAMP [cytosol] + H+ [cytosol]. (No1), encoded by ADA.
- dAMP [cytosol] + dATP [cytosol] + 3.1584e-07 prot_Q9Y6K8 [extracellular] → 2 dADP [cytosol]. (reversible) (No1), encoded by AK5.
- 2 dADP [cytosol] + 3.1584e-07 prot_Q9Y6K8 [extracellular] → dAMP [cytosol] + dATP [cytosol]. (No1), encoded by AK5.
- 0.3 dATP + 0.2 dCTP + 0.2 dGTP + 0.3 dTTP → pmet_HMR_7160 in the cytosol. (arm), encoded by (POLE4 and POLE3) or (POLD1 and POLD3 and POLD2 and POLD4) or (POLA2 and POLA1) or (POLA2 and POLD1 and POLD3 and POLE2 and POLA1 and POLD2 and POLE4 and POLE3 and POLD4 and POLE) or REV3L or POLQ or POLB or POLI or RFC5 or TENT4A or POLK or POLM or MYBBP1A or POLG or POLL or POLH or POLG2.
- pmet_HMR_7160 [cytosol] + 0.0067751 prot_Q9NR33 [extracellular] + 0.0067751 prot_Q9NRF9 [extracellular] → DNA [cytosol] + PPi [cytosol]. (No1), encoded by POLE4 and POLE3.
- DNA + H2O → pmet_HMR_7163 in the cytosol. (arm), encoded by (RAD1 and RAD9A) or ENSG00000164053 or TREX1.
- pmet_HMR_7163 [cytosol] + 0.0010643 prot_O60671 [extracellular] + 0.0010643 prot_Q99638 [extracellular] → 0.3 dAMP [cytosol] + 0.2 dCMP [cytosol] + 0.2 dGMP [cytosol] + 0.3 dTMP [cytosol]. (No1), encoded by RAD1 and RAD9A.
- dCMP [cytosol] + H2O [cytosol] + 2.8935e-07 prot_P32321 [extracellular] → dUMP [cytosol] + NH3 [cytosol]. (No1), encoded by DCTD.
- ATP [cytosol] + dUMP [cytosol] + 5.787e-05 prot_P23919 [extracellular] → ADP [cytosol] + dUDP [cytosol]. (reversible) (No1), encoded by DTYMK.
- dUDP [cytosol] + H2O [cytosol] + 4.2735e-06 prot_P33316 [extracellular] → dUMP [cytosol] + H+ [cytosol] + Pi [cytosol]. (No1), encoded by DUT.
- ADP [cytosol] + dUDP [cytosol] + 5.787e-05 prot_P23919 [extracellular] → ATP [cytosol] + dUMP [cytosol]. (No1), encoded by DTYMK.
- dCMP [cytosol] + dGTP [cytosol] + 3.8052e-06 prot_P30085 [extracellular] → dCDP [cytosol] + dGDP [cytosol]. (reversible) (No1), encoded by CMPK1.
- dCDP [cytosol] + H2O [cytosol] + 2.9869e-05 prot_Q9H773 [extracellular] → dCMP [cytosol] + H+ [cytosol] + Pi [cytosol]. (No1), encoded by DCTPP1.
- dCMP [cytosol] + dCTP [cytosol] + 3.8052e-06 prot_P30085 [extracellular] → 2 dCDP [cytosol]. (reversible) (No1), encoded by CMPK1.
- dCDP [cytosol] + UDP [cytosol] + 1.4775e-06 prot_P30085 [extracellular] → dCTP [cytosol] + UMP [cytosol]. (No1), encoded by CMPK1.
- dCTP [cytosol] + UMP [cytosol] + 1.4775e-06 prot_P30085 [extracellular] → dCDP [cytosol] + UDP [cytosol]. (reversible) (No1), encoded by CMPK1.
- dCDP [cytosol] + dGDP [cytosol] + 1.4775e-06 prot_P30085 [extracellular] → dCMP [cytosol] + dGTP [cytosol]. (No1), encoded by CMPK1.
- dATP [cytosol] + dCMP [cytosol] + 3.8052e-06 prot_P30085 [extracellular] → dADP [cytosol] + dCDP [cytosol]. (reversible) (No1), encoded by CMPK1.
- dADP [cytosol] + UDP [cytosol] + 1.4775e-06 prot_P30085 [extracellular] → dATP [cytosol] + UMP [cytosol]. (No1), encoded by CMPK1.
- dATP [cytosol] + UMP [cytosol] + 1.4775e-06 prot_P30085 [extracellular] → dADP [cytosol] + UDP [cytosol]. (reversible) (No1), encoded by CMPK1.
- dADP [cytosol] + dCDP [cytosol] + 1.4775e-06 prot_P30085 [extracellular] → dATP [cytosol] + dCMP [cytosol]. (No1), encoded by CMPK1.
- CMP [cytosol] + dATP [cytosol] + 2.1368e-06 prot_P30085 [extracellular] → CDP [cytosol] + dADP [cytosol]. (reversible) (No1), encoded by CMPK1.
- CDP [cytosol] + GDP [cytosol] + 7.3099e-06 prot_P30085 [extracellular] → CMP [cytosol] + GTP [cytosol]. (No1), encoded by CMPK1.
- ADP [cytosol] + CDP [cytosol] + 1.4775e-06 prot_P30085 [extracellular] → ATP [cytosol] + CMP [cytosol]. (No1), encoded by CMPK1.
- 0.18 ADP + 0.3 CDP + 0.34 GDP + 0.18 UDP → pmet_HMR_7162 in the cytosol. (arm), encoded by (POLR3G or POLR3GL) and (PAPOLA or PAPOLG or TENT2) and (TUT7 or TUT4 or TUT1) and (ENSG00000181222 or ENSG00000284832) and (POLR3E or ENSG00000284282) and (POLR1H or ENSG00000206502 or ENSG00000224859 or ENSG00000233795 or ENSG00000235176 or ENSG00000235443 or ENSG00000236808 or ENSG00000236949) and POLR2J and POLR3B and POLR2B and POLR1A and POLR2E and POLRMT and POLR2F and POLR3H and POLR2C and POLR2I and MTPAP and POLR1B and POLR3F and POLR1E and POLR2D and POLR2K and POLR3A and POLR3K and POLR2H and POLR2G and POLR3D and POLR1C and POLR2L and POLR3C and ENSG00000186184.
- 0.0015432 prot_O15318 [extracellular] + pmet_HMR_7162 [cytosol] → Pi [cytosol] + RNA [cytosol]. (No1), encoded by POLR3G.
- H2O + RNA → pmet_HMR_7164 in the cytosol. (arm), encoded by (RAD1 and RAD9A) or ENSG00000164053 or TREX1.
- 0.0010643 prot_O60671 [extracellular] + 0.0010643 prot_Q99638 [extracellular] + pmet_HMR_7164 [cytosol] → 0.18 AMP [cytosol] + 0.3 CMP [cytosol] + 0.34 GMP [cytosol] + 0.18 UMP [cytosol]. (No1), encoded by RAD1 and RAD9A.
- CTP [cytosol] + UMP [cytosol] + 1.4775e-06 prot_P30085 [extracellular] → CDP [cytosol] + UDP [cytosol]. (reversible) (No1), encoded by CMPK1.
- CDP [cytosol] + UDP [cytosol] + 1.4775e-06 prot_P30085 [extracellular] → CTP [cytosol] + UMP [cytosol]. (No1), encoded by CMPK1.
- 0.18 ATP + 0.3 CTP + 0.34 GTP + 0.18 UTP → pmet_HMR_7161 in the cytosol. (arm), encoded by (POLR3G or POLR3GL) and (PAPOLA or PAPOLG or TENT2) and (TUT7 or TUT4 or TUT1) and (ENSG00000181222 or ENSG00000284832) and (POLR3E or ENSG00000284282) and (POLR1H or ENSG00000206502 or ENSG00000224859 or ENSG00000233795 or ENSG00000235176 or ENSG00000235443 or ENSG00000236808 or ENSG00000236949) and POLR2J and POLR3B and POLR2B and POLR1A and POLR2E and POLRMT and POLR2F and POLR3H and POLR2C and POLR2I and MTPAP and POLR1B and POLR3F and POLR1E and POLR2D and POLR2K and POLR3A and POLR3K and POLR2H and POLR2G and POLR3D and POLR1C and POLR2L and POLR3C and ENSG00000186184.
- pmet_HMR_7161 [cytosol] + 9.2764e-07 prot_O15318 [extracellular] → PPi [cytosol] + RNA [cytosol]. (No1), encoded by POLR3G.
- pmet_HMR_7161 [cytosol] + 0.00051546 prot_P51003 [extracellular] + 0.00051546 prot_Q9BT43 [extracellular] → PPi [cytosol] + RNA [cytosol]. (No2), encoded by POLR3GL and PAPOLA.
- pmet_HMR_7161 [cytosol] + 0.00051546 prot_Q9BWT3 [extracellular] → PPi [cytosol] + RNA [cytosol]. (No3), encoded by PAPOLG.
- pmet_HMR_7161 [cytosol] + 0.00051546 prot_Q5VYS8 [extracellular] + 0.00051546 prot_Q6PIY7 [extracellular] → PPi [cytosol] + RNA [cytosol]. (No4), encoded by TENT2 and TUT7.
- pmet_HMR_7161 [cytosol] + 0.091174 prot_Q5TAX3 [extracellular] → PPi [cytosol] + RNA [cytosol]. (No5), encoded by TUT4.
- pmet_HMR_7161 [cytosol] + 9.2764e-07 prot_P24928 [extracellular] + 9.2764e-07 prot_Q9H6E5 [extracellular] → PPi [cytosol] + RNA [cytosol]. (No6), encoded by TUT1 and ENSG00000181222.
- pmet_HMR_7161 [cytosol] + 9.2764e-07 prot_Q9NVU0 [extracellular] → PPi [cytosol] + RNA [cytosol]. (No7), encoded by POLR3E.
- pmet_HMR_7161 [cytosol] + 9.2764e-07 prot_Q9P1U0 [extracellular] → PPi [cytosol] + RNA [cytosol]. (No8), encoded by POLR1H.
- 9.2764e-07 prot_Q9Y535 [extracellular] + pmet_HMR_7161 [cytosol] + 9.2764e-07 prot_O00411 [extracellular] + 9.2764e-07 prot_O14802 [extracellular] + 9.2764e-07 prot_O15160 [extracellular] + 9.2764e-07 prot_O15514 [extracellular] + 9.2764e-07 prot_O95602 [extracellular] + 9.2764e-07 prot_P05423 [extracellular] + 9.2764e-07 prot_P19387 [extracellular] + 9.2764e-07 prot_P19388 [extracellular] + 9.2764e-07 prot_P30876 [extracellular] + 9.2764e-07 prot_P36954 [extracellular] + 9.2764e-07 prot_P52434 [extracellular] + 9.2764e-07 prot_P52435 [extracellular] + 9.2764e-07 prot_P53803 [extracellular] + 9.2764e-07 prot_P61218 [extracellular] + 9.2764e-07 prot_P62487 [extracellular] + 9.2764e-07 prot_P62875 [extracellular] + 9.2764e-07 prot_Q9BUI4 [extracellular] + 9.2764e-07 prot_Q9GZS1 [extracellular] + 9.2764e-07 prot_Q9H1D9 [extracellular] + 9.2764e-07 prot_Q9H9Y6 [extracellular] + 9.2764e-07 prot_Q9NVV4 [extracellular] + 9.2764e-07 prot_Q9NW08 [extracellular] + 9.2764e-07 prot_Q9Y2Y1 [extracellular] → PPi [cytosol] + RNA [cytosol]. (No9), no gene assigned.
- CTP [cytosol] + dCMP [cytosol] + 3.8052e-06 prot_P30085 [extracellular] → CDP [cytosol] + dCDP [cytosol]. (reversible) (No1), encoded by CMPK1.
- CDP [cytosol] + dGDP [cytosol] + 1.4775e-06 prot_P30085 [extracellular] → CMP [cytosol] + dGTP [cytosol]. (No1), encoded by CMPK1.
- dGTP [cytosol] + UMP [cytosol] + 1.4775e-06 prot_P30085 [extracellular] → dGDP [cytosol] + UDP [cytosol]. (reversible) (No1), encoded by CMPK1.
- dGDP [cytosol] + UDP [cytosol] + 1.4775e-06 prot_P30085 [extracellular] → dGTP [cytosol] + UMP [cytosol]. (No1), encoded by CMPK1.
- CMP [cytosol] + dGTP [cytosol] + 2.1368e-06 prot_P30085 [extracellular] → CDP [cytosol] + dGDP [cytosol]. (reversible) (No1), encoded by CMPK1.
- CDP [cytosol] + dCDP [cytosol] + 1.4775e-06 prot_P30085 [extracellular] → CTP [cytosol] + dCMP [cytosol]. (No1), encoded by CMPK1.
- CMP [cytosol] + CTP [cytosol] + 2.1368e-06 prot_P30085 [extracellular] → 2 CDP [cytosol]. (reversible) (No1), encoded by CMPK1.
- 2 CDP [cytosol] + 1.4775e-06 prot_P30085 [extracellular] → CMP [cytosol] + CTP [cytosol]. (No1), encoded by CMPK1.
- CDP [cytosol] + UDP [cytosol] + 1.4775e-06 prot_P30085 [extracellular] → CMP [cytosol] + UTP [cytosol]. (No1), encoded by CMPK1.
- UMP [cytosol] + UTP [cytosol] + 1.4775e-06 prot_P30085 [extracellular] → 2 UDP [cytosol]. (reversible) (No1), encoded by CMPK1.
- dCMP [cytosol] + UTP [cytosol] + 3.8052e-06 prot_P30085 [extracellular] → dCDP [cytosol] + UDP [cytosol]. (reversible) (No1), encoded by CMPK1.
- 2 dCDP [cytosol] + 1.4775e-06 prot_P30085 [extracellular] → dCMP [cytosol] + dCTP [cytosol]. (No1), encoded by CMPK1.
- dCMP [cytosol] + GTP [cytosol] + 5.623e-06 prot_Q9Y6K8 [extracellular] → dCDP [cytosol] + GDP [cytosol]. (reversible) (No1), encoded by AK5.
- dCDP [cytosol] + UDP [cytosol] + 1.4775e-06 prot_P30085 [extracellular] → dCMP [cytosol] + UTP [cytosol]. (No1), encoded by CMPK1.
- CMP [cytosol] + UTP [cytosol] + 2.1368e-06 prot_P30085 [extracellular] → CDP [cytosol] + UDP [cytosol]. (reversible) (No1), encoded by CMPK1.
- CDP [cytosol] + dADP [cytosol] + 1.4775e-06 prot_P30085 [extracellular] → CMP [cytosol] + dATP [cytosol]. (No1), encoded by CMPK1.
- CDP [cytosol] + dCDP [cytosol] + 1.4775e-06 prot_P30085 [extracellular] → CMP [cytosol] + dCTP [cytosol]. (No1), encoded by CMPK1.
- CMP [cytosol] + dCTP [cytosol] + 2.1368e-06 prot_P30085 [extracellular] → CDP [cytosol] + dCDP [cytosol]. (reversible) (No1), encoded by CMPK1.
- dCDP [cytosol] + GDP [cytosol] + 7.3099e-06 prot_Q9Y6K8 [extracellular] → dCMP [cytosol] + GTP [cytosol]. (No1), encoded by AK5.
- GTP [cytosol] + UMP [cytosol] + 1.4775e-06 prot_P30085 [extracellular] → GDP [cytosol] + UDP [cytosol]. (reversible) (No1), encoded by CMPK1.
- 0.0010643 prot_Q8WXE1 [extracellular] + pmet_HMR_7164 [cytosol] → 0.18 AMP [cytosol] + 0.3 CMP [cytosol] + 0.34 GMP [cytosol] + 0.18 UMP [cytosol]. (No2), encoded by ENSG00000164053.
- 0.0010643 prot_Q9NSU2 [extracellular] + pmet_HMR_7164 [cytosol] → 0.18 AMP [cytosol] + 0.3 CMP [cytosol] + 0.34 GMP [cytosol] + 0.18 UMP [cytosol]. (No3), encoded by TREX1.
- 0.0015432 prot_P51003 [extracellular] + 0.0015432 prot_Q9BT43 [extracellular] + pmet_HMR_7162 [cytosol] → Pi [cytosol] + RNA [cytosol]. (No2), encoded by POLR3GL and PAPOLA.
- 0.0015432 prot_Q9BWT3 [extracellular] + pmet_HMR_7162 [cytosol] → Pi [cytosol] + RNA [cytosol]. (No3), encoded by PAPOLG.
- 0.0015432 prot_Q5VYS8 [extracellular] + 0.0015432 prot_Q6PIY7 [extracellular] + pmet_HMR_7162 [cytosol] → Pi [cytosol] + RNA [cytosol]. (No4), encoded by TENT2 and TUT7.
- 0.30391 prot_Q5TAX3 [extracellular] + pmet_HMR_7162 [cytosol] → Pi [cytosol] + RNA [cytosol]. (No5), encoded by TUT4.
- 0.0015432 prot_P24928 [extracellular] + 0.0015432 prot_Q9H6E5 [extracellular] + pmet_HMR_7162 [cytosol] → Pi [cytosol] + RNA [cytosol]. (No6), encoded by TUT1 and ENSG00000181222.
- 0.0015432 prot_Q9NVU0 [extracellular] + pmet_HMR_7162 [cytosol] → Pi [cytosol] + RNA [cytosol]. (No7), encoded by POLR3E.
- 0.0015432 prot_Q9P1U0 [extracellular] + pmet_HMR_7162 [cytosol] → Pi [cytosol] + RNA [cytosol]. (No8), encoded by POLR1H.
- 0.0015432 prot_Q9Y535 [extracellular] + 0.0015432 prot_O00411 [extracellular] + 0.0015432 prot_O14802 [extracellular] + 0.0015432 prot_O15160 [extracellular] + 0.0015432 prot_O15514 [extracellular] + 0.0015432 prot_O95602 [extracellular] + 0.0015432 prot_P05423 [extracellular] + 0.0015432 prot_P19387 [extracellular] + 0.0015432 prot_P19388 [extracellular] + 0.0015432 prot_P30876 [extracellular] + 0.0015432 prot_P36954 [extracellular] + 0.0015432 prot_P52434 [extracellular] + 0.0015432 prot_P52435 [extracellular] + 0.0015432 prot_P53803 [extracellular] + 0.0015432 prot_P61218 [extracellular] + 0.0015432 prot_P62487 [extracellular] + 0.0015432 prot_P62875 [extracellular] + 0.0015432 prot_Q9BUI4 [extracellular] + 0.0015432 prot_Q9GZS1 [extracellular] + 0.0015432 prot_Q9H1D9 [extracellular] + 0.0015432 prot_Q9H9Y6 [extracellular] + 0.0015432 prot_Q9NVV4 [extracellular] + 0.0015432 prot_Q9NW08 [extracellular] + 0.0015432 prot_Q9Y2Y1 [extracellular] + pmet_HMR_7162 [cytosol] → Pi [cytosol] + RNA [cytosol]. (No9), no gene assigned.
- pmet_HMR_7163 [cytosol] + 0.0010643 prot_Q8WXE1 [extracellular] → 0.3 dAMP [cytosol] + 0.2 dCMP [cytosol] + 0.2 dGMP [cytosol] + 0.3 dTMP [cytosol]. (No2), encoded by ENSG00000164053.
- pmet_HMR_7163 [cytosol] + 0.0010643 prot_Q9NSU2 [extracellular] → 0.3 dAMP [cytosol] + 0.2 dCMP [cytosol] + 0.2 dGMP [cytosol] + 0.3 dTMP [cytosol]. (No3), encoded by TREX1.
- pmet_HMR_7160 [cytosol] + 0.0067751 prot_P28340 [extracellular] + 0.0067751 prot_P49005 [extracellular] + 0.0067751 prot_Q15054 [extracellular] + 0.0067751 prot_Q9HCU8 [extracellular] → DNA [cytosol] + PPi [cytosol]. (No2), encoded by POLD1 and POLD3 and POLD2 and POLD4.
- pmet_HMR_7160 [cytosol] + 0.0067751 prot_P09884 [extracellular] + 0.0067751 prot_Q14181 [extracellular] → DNA [cytosol] + PPi [cytosol]. (No3), encoded by POLA2 and POLA1.
- pmet_HMR_7160 [cytosol] + 0.0067751 prot_Q9NR33 [extracellular] + 0.0067751 prot_Q9NRF9 [extracellular] + 0.0067751 prot_P28340 [extracellular] + 0.0067751 prot_P49005 [extracellular] + 0.0067751 prot_Q15054 [extracellular] + 0.0067751 prot_Q9HCU8 [extracellular] + 0.0067751 prot_P09884 [extracellular] + 0.0067751 prot_Q14181 [extracellular] + 0.0067751 prot_P56282 [extracellular] + 0.0067751 prot_Q07864 [extracellular] → DNA [cytosol] + PPi [cytosol]. (No4), encoded by POLA2 and POLD1 and POLD3 and POLE2 and POLA1 and POLD2 and POLE4 and POLE3 and POLD4 and POLE.
- pmet_HMR_7160 [cytosol] + 0.0067751 prot_O60673 [extracellular] → DNA [cytosol] + PPi [cytosol]. (No5), encoded by REV3L.
- pmet_HMR_7160 [cytosol] + 0.0067751 prot_O75417 [extracellular] → DNA [cytosol] + PPi [cytosol]. (No6), encoded by POLQ.
- pmet_HMR_7160 [cytosol] + 0.0067751 prot_P06746 [extracellular] → DNA [cytosol] + PPi [cytosol]. (No7), encoded by POLB.
- pmet_HMR_7160 [cytosol] + 0.0067751 prot_Q9UNA4 [extracellular] → DNA [cytosol] + PPi [cytosol]. (No8), encoded by POLI.
- pmet_HMR_7160 [cytosol] + 0.0067751 prot_P40937 [extracellular] → DNA [cytosol] + PPi [cytosol]. (No9), encoded by RFC5.
- pmet_HMR_7160 [cytosol] + 0.0015432 prot_Q5XG87 [extracellular] → DNA [cytosol] + PPi [cytosol]. (No10), encoded by TENT4A.
- pmet_HMR_7160 [cytosol] + 0.0067751 prot_Q9UBT6 [extracellular] → DNA [cytosol] + PPi [cytosol]. (No11), encoded by POLK.
- pmet_HMR_7160 [cytosol] + 0.0067751 prot_Q9NP87 [extracellular] → DNA [cytosol] + PPi [cytosol]. (No12), encoded by POLM.
- pmet_HMR_7160 [cytosol] + 0.0067751 prot_Q9BQG0 [extracellular] → DNA [cytosol] + PPi [cytosol]. (No13), encoded by MYBBP1A.
- pmet_HMR_7160 [cytosol] + 0.0067751 prot_P54098 [extracellular] → DNA [cytosol] + PPi [cytosol]. (No14), encoded by POLG.
- pmet_HMR_7160 [cytosol] + 0.0067751 prot_Q9UGP5 [extracellular] → DNA [cytosol] + PPi [cytosol]. (No15), encoded by POLL.
- pmet_HMR_7160 [cytosol] + 0.0067751 prot_Q9Y253 [extracellular] → DNA [cytosol] + PPi [cytosol]. (No16), encoded by POLH.
- pmet_HMR_7160 [cytosol] + 0.0067751 prot_Q9UHN1 [extracellular] → DNA [cytosol] + PPi [cytosol]. (No17), encoded by POLG2.
- 10-formyl-THF [cytosol] + GAR [cytosol] + 3.7037e-05 prot_P22102 [extracellular] → H+ [cytosol] + N-formyl-GAR [cytosol] + THF [cytosol]. (No1), encoded by GART.
- AMP + H2O → pmet_HMR_7713 in the lysosome. (arm), encoded by NT5C2 or NT5C3A or NT5C or NT5E or NT5C3B or NT5M.
- 9.6117e-07 prot_P49902 [extracellular] + pmet_HMR_7713 [lysosome] → adenosine [lysosome] + Pi [lysosome]. (No1), encoded by NT5C2.
- 9.6117e-07 prot_Q9H0P0 [extracellular] + pmet_HMR_7713 [lysosome] → adenosine [lysosome] + Pi [lysosome]. (No2), encoded by NT5C3A.
- 5.5556e-06 prot_Q8TCD5 [extracellular] + pmet_HMR_7713 [lysosome] → adenosine [lysosome] + Pi [lysosome]. (No3), encoded by NT5C.
- 9.6117e-07 prot_P21589 [extracellular] + pmet_HMR_7713 [lysosome] → adenosine [lysosome] + Pi [lysosome]. (No4), encoded by NT5E.
- 9.6117e-07 prot_Q969T7 [extracellular] + pmet_HMR_7713 [lysosome] → adenosine [lysosome] + Pi [lysosome]. (No5), encoded by NT5C3B.
- 5.5556e-06 prot_Q9NPB1 [extracellular] + pmet_HMR_7713 [lysosome] → adenosine [lysosome] + Pi [lysosome]. (No6), encoded by NT5M.
- H2O + UMP → pmet_HMR_7716 in the lysosome. (arm), encoded by NT5C2 or NT5C3A or NT5C or NT5E or NT5C3B or NT5M.
- 9.6117e-07 prot_P49902 [extracellular] + pmet_HMR_7716 [lysosome] → Pi [lysosome] + uridine [lysosome]. (No1), encoded by NT5C2.
- 9.6117e-07 prot_Q9H0P0 [extracellular] + pmet_HMR_7716 [lysosome] → Pi [lysosome] + uridine [lysosome]. (No2), encoded by NT5C3A.
- 2.8607e-07 prot_Q8TCD5 [extracellular] + pmet_HMR_7716 [lysosome] → Pi [lysosome] + uridine [lysosome]. (No3), encoded by NT5C.
- 9.6117e-07 prot_P21589 [extracellular] + pmet_HMR_7716 [lysosome] → Pi [lysosome] + uridine [lysosome]. (No4), encoded by NT5E.
- 9.6117e-07 prot_Q969T7 [extracellular] + pmet_HMR_7716 [lysosome] → Pi [lysosome] + uridine [lysosome]. (No5), encoded by NT5C3B.
- 2.8607e-07 prot_Q9NPB1 [extracellular] + pmet_HMR_7716 [lysosome] → Pi [lysosome] + uridine [lysosome]. (No6), encoded by NT5M.
- CMP + H2O → pmet_HMR_7721 in the lysosome. (arm), encoded by NT5C2 or NT5C3A or NT5C or NT5E or NT5C3B or NT5M.
- 9.6117e-07 prot_P49902 [extracellular] + pmet_HMR_7721 [lysosome] → cytidine [lysosome] + Pi [lysosome]. (No1), encoded by NT5C2.
- 9.6117e-07 prot_Q9H0P0 [extracellular] + pmet_HMR_7721 [lysosome] → cytidine [lysosome] + Pi [lysosome]. (No2), encoded by NT5C3A.
- 2.8607e-07 prot_Q8TCD5 [extracellular] + pmet_HMR_7721 [lysosome] → cytidine [lysosome] + Pi [lysosome]. (No3), encoded by NT5C.
- 9.6117e-07 prot_P21589 [extracellular] + pmet_HMR_7721 [lysosome] → cytidine [lysosome] + Pi [lysosome]. (No4), encoded by NT5E.
- 9.6117e-07 prot_Q969T7 [extracellular] + pmet_HMR_7721 [lysosome] → cytidine [lysosome] + Pi [lysosome]. (No5), encoded by NT5C3B.
- 2.8607e-07 prot_Q9NPB1 [extracellular] + pmet_HMR_7721 [lysosome] → cytidine [lysosome] + Pi [lysosome]. (No6), encoded by NT5M.
- dTMP + H2O → pmet_HMR_7725 in the lysosome. (arm), encoded by NT5C2 or NT5C3A or NT5C or NT5E or NT5C3B or NT5M.
- 9.6117e-07 prot_P49902 [extracellular] + pmet_HMR_7725 [lysosome] → Pi [lysosome] + thymidine [lysosome]. (No1), encoded by NT5C2.
- 9.6117e-07 prot_Q9H0P0 [extracellular] + pmet_HMR_7725 [lysosome] → Pi [lysosome] + thymidine [lysosome]. (No2), encoded by NT5C3A.
- 4.5687e-05 prot_Q8TCD5 [extracellular] + pmet_HMR_7725 [lysosome] → Pi [lysosome] + thymidine [lysosome]. (No3), encoded by NT5C.
- 9.6117e-07 prot_P21589 [extracellular] + pmet_HMR_7725 [lysosome] → Pi [lysosome] + thymidine [lysosome]. (No4), encoded by NT5E.
- 9.6117e-07 prot_Q969T7 [extracellular] + pmet_HMR_7725 [lysosome] → Pi [lysosome] + thymidine [lysosome]. (No5), encoded by NT5C3B.
- 4.5687e-05 prot_Q9NPB1 [extracellular] + pmet_HMR_7725 [lysosome] → Pi [lysosome] + thymidine [lysosome]. (No6), encoded by NT5M.
- GMP + H2O → pmet_HMR_7728 in the lysosome. (arm), encoded by NT5C2 or NT5C3A or NT5C or NT5E or NT5C3B or NT5M.
- 9.6117e-07 prot_P49902 [extracellular] + pmet_HMR_7728 [lysosome] → guanosine [lysosome] + Pi [lysosome]. (No1), encoded by NT5C2.
- 9.6117e-07 prot_Q9H0P0 [extracellular] + pmet_HMR_7728 [lysosome] → guanosine [lysosome] + Pi [lysosome]. (No2), encoded by NT5C3A.
- 2.8607e-07 prot_Q8TCD5 [extracellular] + pmet_HMR_7728 [lysosome] → guanosine [lysosome] + Pi [lysosome]. (No3), encoded by NT5C.
- 9.6117e-07 prot_P21589 [extracellular] + pmet_HMR_7728 [lysosome] → guanosine [lysosome] + Pi [lysosome]. (No4), encoded by NT5E.
- 9.6117e-07 prot_Q969T7 [extracellular] + pmet_HMR_7728 [lysosome] → guanosine [lysosome] + Pi [lysosome]. (No5), encoded by NT5C3B.
- 2.8607e-07 prot_Q9NPB1 [extracellular] + pmet_HMR_7728 [lysosome] → guanosine [lysosome] + Pi [lysosome]. (No6), encoded by NT5M.
- ADP [cytosol] + GDP [cytosol] + 3.5476e-07 prot_Q9Y6K8 [extracellular] → AMP [cytosol] + GTP [cytosol]. (No1), encoded by AK5.
- ADP [mitochondria] + GDP [mitochondria] + 2.3742e-06 prot_Q9UIJ7 [extracellular] → AMP [mitochondria] + GTP [mitochondria]. (No1), encoded by AK3.
- 2 UDP [cytosol] + 1.4775e-06 prot_P30085 [extracellular] → UMP [cytosol] + UTP [cytosol]. (No1), encoded by CMPK1.
- 2 UDP [nucleus] + 1.4775e-06 prot_P30085 [extracellular] → UMP [nucleus] + UTP [nucleus]. (No1), encoded by CMPK1.
- CTP [nucleus] + UMP [nucleus] + 1.4775e-06 prot_P30085 [extracellular] → CDP [nucleus] + UDP [nucleus]. (reversible) (No1), encoded by CMPK1.
- CDP [nucleus] + UDP [nucleus] + 1.4775e-06 prot_P30085 [extracellular] → CTP [nucleus] + UMP [nucleus]. (No1), encoded by CMPK1.
- ADP + CTP → pmet_HMR_7885 in the nucleus. (arm), encoded by NME1-NME2 or NME1 or NME2.
- 1.213e-06 prot_P15531 [extracellular] + pmet_HMR_7885 [nucleus] → ATP [nucleus] + CDP [nucleus]. (No1), encoded by NME1.
- CDP [nucleus] + dGDP [nucleus] + 1.4775e-06 prot_P30085 [extracellular] → CMP [nucleus] + dGTP [nucleus]. (No1), encoded by CMPK1.
- ADP + dGTP → pmet_HMR_7888 in the nucleus. (arm), encoded by NME1-NME2 or NME1 or NME2.
- 1.9841e-07 prot_P15531 [extracellular] + pmet_HMR_7888 [nucleus] → ATP [nucleus] + dGDP [nucleus]. (No1), encoded by NME1.
- dGDP [nucleus] + UDP [nucleus] + 1.4775e-06 prot_P30085 [extracellular] → dGTP [nucleus] + UMP [nucleus]. (No1), encoded by CMPK1.
- dGTP [nucleus] + UMP [nucleus] + 1.4775e-06 prot_P30085 [extracellular] → dGDP [nucleus] + UDP [nucleus]. (reversible) (No1), encoded by CMPK1.
- dCDP [nucleus] + dGDP [nucleus] + 1.4775e-06 prot_P30085 [extracellular] → dCMP [nucleus] + dGTP [nucleus]. (No1), encoded by CMPK1.
- ADP [nucleus] + dCMP [nucleus] + H+ [nucleus] + 8.5208e-05 prot_P27707 [extracellular] → ATP [nucleus] + deoxycytidine [nucleus]. (No1), encoded by DCK.
- ATP [nucleus] + deoxycytidine [nucleus] + 0.00069444 prot_P27707 [extracellular] → ADP [nucleus] + dCMP [nucleus] + H+ [nucleus]. (reversible) (No1), encoded by DCK.
- dCMP [nucleus] + H+ [nucleus] + UDP [nucleus] + 8.5208e-05 prot_P27707 [extracellular] → deoxycytidine [nucleus] + UTP [nucleus]. (No1), encoded by DCK.
- deoxycytidine [nucleus] + UTP [nucleus] + 0.0015518 prot_P27707 [extracellular] → dCMP [nucleus] + H+ [nucleus] + UDP [nucleus]. (reversible) (No1), encoded by DCK.
- dCMP [nucleus] + dGTP [nucleus] + 3.8052e-06 prot_P30085 [extracellular] → dCDP [nucleus] + dGDP [nucleus]. (reversible) (No1), encoded by CMPK1.
- dCDP [nucleus] + UDP [nucleus] + 1.4775e-06 prot_P30085 [extracellular] → dCTP [nucleus] + UMP [nucleus]. (No1), encoded by CMPK1.
- ADP + dCTP → pmet_HMR_7891 in the nucleus. (arm), encoded by NME1-NME2 or NME1 or NME2.
- 1.9841e-07 prot_P15531 [extracellular] + pmet_HMR_7891 [nucleus] → ATP [nucleus] + dCDP [nucleus]. (No1), encoded by NME1.
- 2 dCDP [nucleus] + 1.4775e-06 prot_P30085 [extracellular] → dCMP [nucleus] + dCTP [nucleus]. (No1), encoded by CMPK1.
- dCMP [nucleus] + dCTP [nucleus] + 3.8052e-06 prot_P30085 [extracellular] → 2 dCDP [nucleus]. (reversible) (No1), encoded by CMPK1.
- dADP [nucleus] + dCDP [nucleus] + 1.4775e-06 prot_P30085 [extracellular] → dATP [nucleus] + dCMP [nucleus]. (No1), encoded by CMPK1.
- ADP + dATP → pmet_HMR_7892 in the nucleus. (arm), encoded by NME1-NME2 or NME1 or NME2.
- 1.9841e-07 prot_P15531 [extracellular] + pmet_HMR_7892 [nucleus] → ATP [nucleus] + dADP [nucleus]. (No1), encoded by NME1.
- dADP [nucleus] + UDP [nucleus] + 1.4775e-06 prot_P30085 [extracellular] → dATP [nucleus] + UMP [nucleus]. (No1), encoded by CMPK1.
- dATP [nucleus] + UMP [nucleus] + 1.4775e-06 prot_P30085 [extracellular] → dADP [nucleus] + UDP [nucleus]. (reversible) (No1), encoded by CMPK1.
- CDP [nucleus] + dADP [nucleus] + 1.4775e-06 prot_P30085 [extracellular] → CMP [nucleus] + dATP [nucleus]. (No1), encoded by CMPK1.
- dATP [nucleus] + dCMP [nucleus] + 3.8052e-06 prot_P30085 [extracellular] → dADP [nucleus] + dCDP [nucleus]. (reversible) (No1), encoded by CMPK1.
- ATP + dADP → pmet_HMR_7892_REV in the nucleus. (reversible) (arm), encoded by NME1-NME2 or NME1 or NME2.
- 1.0522e-06 prot_P15531 [extracellular] + pmet_HMR_7892_REV [nucleus] → ADP [nucleus] + dATP [nucleus]. (reversible) (No1), encoded by NME1.
- CMP [nucleus] + dATP [nucleus] + 2.1368e-06 prot_P30085 [extracellular] → CDP [nucleus] + dADP [nucleus]. (reversible) (No1), encoded by CMPK1.
- ADP [nucleus] + CDP [nucleus] + 1.4775e-06 prot_P30085 [extracellular] → ATP [nucleus] + CMP [nucleus]. (No1), encoded by CMPK1.
- CDP [nucleus] + dCDP [nucleus] + 1.4775e-06 prot_P30085 [extracellular] → CTP [nucleus] + dCMP [nucleus]. (No1), encoded by CMPK1.
- CTP [nucleus] + dCMP [nucleus] + 3.8052e-06 prot_P30085 [extracellular] → CDP [nucleus] + dCDP [nucleus]. (reversible) (No1), encoded by CMPK1.
- CDP [nucleus] + GDP [nucleus] + 7.3099e-06 prot_P30085 [extracellular] → CMP [nucleus] + GTP [nucleus]. (No1), encoded by CMPK1.
- 2 CDP [nucleus] + 1.4775e-06 prot_P30085 [extracellular] → CMP [nucleus] + CTP [nucleus]. (No1), encoded by CMPK1.
- CMP [nucleus] + CTP [nucleus] + 2.1368e-06 prot_P30085 [extracellular] → 2 CDP [nucleus]. (reversible) (No1), encoded by CMPK1.
- CDP [nucleus] + UDP [nucleus] + 1.4775e-06 prot_P30085 [extracellular] → CMP [nucleus] + UTP [nucleus]. (No1), encoded by CMPK1.
- ADP + UTP → pmet_HMR_7884 in the nucleus. (arm), encoded by NME1-NME2 or NME1 or NME2.
- 1.9841e-07 prot_P15531 [extracellular] + pmet_HMR_7884 [nucleus] → ATP [nucleus] + UDP [nucleus]. (No1), encoded by NME1.